Glycolysis / Gluconeogenesis in an organism or community that the file does not name
Subsystem of Renz2020 - GEM of Human alveolar macrophage with SARS-CoV-2 (MSBIDynamics/HMPV-Host-VBOF), a genome-scale metabolic model of an organism or community that the file does not name. It holds 22 reactions.
The model file names no subsystems; reactions are grouped by the subsystem or pathway that their identifiers have in BiGG, VMH, KEGG or MetaCyc, so a group may be only a fragment of its pathway.

reaction | equation | compartment | EC | gene rule | PMID
Aldehyde dehydrogenase  acetylaldehyde  NAD   mitochondrial | Acetaldehyde + H2O + NAD+ → Acetate + 2 H+ + NADH | mitochondrion | 1.2.1.5, 1.2.1.3 | - | -
Catalase A, peroxisomal (ethanol) | Ethanol + Hydrogen peroxide → Acetaldehyde + 2 H2O | peroxisome | 1.11.1.6 | - | -
Enolase | D-Glycerate 2-phosphate ⇌ H2O + Phosphoenolpyruvate | cytoplasm | 4.2.1.11 | - | -
Pyruvate kinase | ADP + H+ + Phosphoenolpyruvate → ATP + Pyruvate | cytoplasm | 2.7.1.40 | - | -
L-lactate dehydrogenase | lac-L + NAD+ ⇌ H+ + NADH + Pyruvate | cytoplasm | 1.1.1.27 | - | -
Ethanol monooxygenase | Ethanol + H+ + NADPH + O2 → Acetaldehyde + 2 H2O + NADP+ | cytoplasm | - | - | -
Glycerol-3-phosphate dehydrogenase (FAD), mitochondrial | Glycerol 3-phosphate [cytoplasm] + FAD [mitochondrion] → Dihydroxyacetone phosphate [cytoplasm] + FADH2 [mitochondrion] | several | 1.1.99.5 | - | -
Fructose-bisphosphate aldolase | D-Fructose 1,6-bisphosphate ⇌ Dihydroxyacetone phosphate + Glyceraldehyde 3-phosphate | cytoplasm | 4.1.2.13 | - | -
Triose-phosphate isomerase | Dihydroxyacetone phosphate ⇌ Glyceraldehyde 3-phosphate | cytoplasm | 5.3.1.1 | - | -
Glyceraldehyde-3-phosphate dehydrogenase | Glyceraldehyde 3-phosphate + NAD+ + Phosphate ⇌ 3-Phospho-D-glyceroyl phosphate + H+ + NADH | cytoplasm | 1.2.1.59, 1.2.1.12 | - | -
Acylphosphatase | 3-Phospho-D-glyceroyl phosphate + H2O → 3-Phospho-D-glycerate + H+ + Phosphate | cytoplasm | 3.6.1.7 | - | -
Phosphoglycerate kinase | 3-Phospho-D-glycerate + ATP ⇌ 3-Phospho-D-glyceroyl phosphate + ADP | cytoplasm | 2.7.2.3 | - | -
Phosphoglycerate mutase | D-Glycerate 2-phosphate ⇌ 3-Phospho-D-glycerate | cytoplasm | 5.4.2.11, 5.4.2.12, 5.4.2.1 | - | -
Hexokinase (D-glucose:ATP) | ATP + glc-D → ADP + D-Glucose 6-phosphate + H+ | cytoplasm | 2.7.1.1, 2.7.1.2 | - | -
Glucose-6-phosphate isomerase | D-Glucose 6-phosphate ⇌ D-Fructose 6-phosphate | cytoplasm | 5.3.1.9 | - | -
Phosphofructokinase | ATP + D-Fructose 6-phosphate → ADP + D-Fructose 1,6-bisphosphate + H+ | cytoplasm | 2.7.1.11 | - | -
Fructose-bisphosphatase | D-Fructose 1,6-bisphosphate + H2O → D-Fructose 6-phosphate + Phosphate | cytoplasm | 3.1.3.11 | - | -
Pyruvate dehydrogenase | CoA + NAD+ + Pyruvate → Acetyl-CoA + CO2 + NADH | mitochondrion | 1.2.1.51, 1.8.1.4, 1.2.4.1, 1.2.1.-, 2.3.1.12 | - | -
PEPCK | GTP + Oxaloacetate → CO2 + GDP + Phosphoenolpyruvate | cytoplasm | - | - | -
Phosphoenolpyruvate carboxykinase (GTP) | GTP + Oxaloacetate → CO2 + GDP + Phosphoenolpyruvate | mitochondrion | 4.1.1.32 | - | -
Carbamoyl phosphate phosphotransferase, endoplasmic reticulum | Carbamoyl phosphate + glc-D + H+ → CO2 + D-Glucose 6-phosphate + Ammonium | endoplasmic_reticulum | - | - | -
Glucose-6-phosphate phosphatase, edoplasmic reticular | D-Glucose 6-phosphate + H2O → glc-D + Phosphate | endoplasmic_reticulum | 3.1.3.58, 3.1.3.9 | - | -